# Metabolic pathways - Mannheimia haemolytica D153 (part 1 of 6)
KEGG pathway mhae01100
Organism: Mannheimia haemolytica D153 (Prokaryotes > Bacteria > other Gammaproteobacteria > Mannheimia)
Projected from a reference pathway through KEGG orthologs, so not all of it need apply to this organism.
Class: Pathway map

Fatty acid biosynthesis, elongation (module M00083, complete in this genome)
Step 1: Acetyl-[acyl-carrier protein] + Malonyl-[acyl-carrier protein] <=> Acetoacetyl-[acp]. Acetyl-[acyl-carrier protein] + Malonyl-[acyl-carrier protein] <=> Acetoacetyl-[acp] + CO2 + Acyl-carrier protein (R04355, EC 2.3.1.179, 2.3.1.41). Catalysed by 3-oxoacyl-[acyl-carrier-protein] synthase I: F382_04620; 3-oxoacyl-[acyl-carrier-protein] synthase II: F382_09095.
Step 2: Acetoacetyl-[acp] <=> (3R)-3-Hydroxybutanoyl-[acyl-carrier protein]. (3R)-3-Hydroxybutanoyl-[acyl-carrier protein] + NADP+ <=> Acetoacetyl-[acp] + NADPH + H+ (R04533, EC 1.1.1.100). Catalysed by 3-oxoacyl-[acyl-carrier protein] reductase: fabG (F382_06260), F382_08835, F382_09090.
Step 3: (3R)-3-Hydroxybutanoyl-[acyl-carrier protein] <=> But-2-enoyl-[acyl-carrier protein]. (3R)-3-Hydroxybutanoyl-[acyl-carrier protein] <=> But-2-enoyl-[acyl-carrier protein] + H2O (R04428, EC 4.2.1.59). Catalysed by 3-hydroxyacyl-[acyl-carrier protein] dehydratase / trans-2-decenoyl-[acyl-carrier protein] isomerase: F382_08770; 3-hydroxyacyl-[acyl-carrier-protein] dehydratase: F382_13050.
Step 4: But-2-enoyl-[acyl-carrier protein] <=> Butyryl-[acp]. Butyryl-[acp] + NAD+ <=> But-2-enoyl-[acyl-carrier protein] + NADH + H+ (R04429, EC 1.3.1.9). Catalysed by enoyl-[acyl-carrier protein] reductase I: F382_01950. Alternatively: Butyryl-[acp] + NADP+ <=> But-2-enoyl-[acyl-carrier protein] + NADPH + H+ (R04430, EC 1.3.1.10). Catalysed by enoyl-[acyl-carrier protein] reductase I: F382_01950.
Step 5: Butyryl-[acp] + Malonyl-[acyl-carrier protein] <=> 3-Oxohexanoyl-[acp]. Butyryl-[acp] + Malonyl-[acyl-carrier protein] <=> 3-Oxohexanoyl-[acp] + CO2 + Acyl-carrier protein (R04952, EC 2.3.1.179, 2.3.1.41). Catalysed by 3-oxoacyl-[acyl-carrier-protein] synthase I: F382_04620; 3-oxoacyl-[acyl-carrier-protein] synthase II: F382_09095.
Step 6: 3-Oxohexanoyl-[acp] <=> (3R)-3-Hydroxyhexanoyl-[acyl-carrier protein]. (3R)-3-Hydroxyhexanoyl-[acyl-carrier protein] + NADP+ <=> 3-Oxohexanoyl-[acp] + NADPH + H+ (R04953, EC 1.1.1.100). Catalysed by 3-oxoacyl-[acyl-carrier protein] reductase: fabG, F382_08835, F382_09090.
Step 7: (3R)-3-Hydroxyhexanoyl-[acyl-carrier protein] <=> trans-Hex-2-enoyl-[acp]. (3R)-3-Hydroxyhexanoyl-[acyl-carrier protein] <=> trans-Hex-2-enoyl-[acp] + H2O (R04954, EC 4.2.1.59). Catalysed by 3-hydroxyacyl-[acyl-carrier protein] dehydratase / trans-2-decenoyl-[acyl-carrier protein] isomerase: F382_08770; 3-hydroxyacyl-[acyl-carrier-protein] dehydratase: F382_13050.
Step 8: trans-Hex-2-enoyl-[acp] <=> Hexanoyl-[acp]. Hexanoyl-[acp] + NAD+ <=> trans-Hex-2-enoyl-[acp] + NADH + H+ (R04955, EC 1.3.1.9). Catalysed by enoyl-[acyl-carrier protein] reductase I: F382_01950. Alternatively: Hexanoyl-[acp] + NADP+ <=> trans-Hex-2-enoyl-[acp] + NADPH + H+ (R04956, EC 1.3.1.10). Catalysed by enoyl-[acyl-carrier protein] reductase I: F382_01950.
Step 9: Hexanoyl-[acp] + Malonyl-[acyl-carrier protein] <=> 3-Oxooctanoyl-[acp]. Hexanoyl-[acp] + Malonyl-[acyl-carrier protein] <=> 3-Oxooctanoyl-[acp] + CO2 + Acyl-carrier protein (R04957, EC 2.3.1.179, 2.3.1.41). Catalysed by 3-oxoacyl-[acyl-carrier-protein] synthase I: F382_04620; 3-oxoacyl-[acyl-carrier-protein] synthase II: F382_09095.
Step 10: 3-Oxooctanoyl-[acp] <=> (3R)-3-Hydroxyoctanoyl-[acyl-carrier protein]. (3R)-3-Hydroxyoctanoyl-[acyl-carrier protein] + NADP+ <=> 3-Oxooctanoyl-[acp] + NADPH + H+ (R04536, EC 1.1.1.100). Catalysed by 3-oxoacyl-[acyl-carrier protein] reductase: fabG, F382_08835, F382_09090.
Step 11: (3R)-3-Hydroxyoctanoyl-[acyl-carrier protein] <=> trans-Oct-2-enoyl-[acp]. (3R)-3-Hydroxyoctanoyl-[acyl-carrier protein] <=> trans-Oct-2-enoyl-[acp] + H2O (R04537, EC 4.2.1.59). Catalysed by 3-hydroxyacyl-[acyl-carrier protein] dehydratase / trans-2-decenoyl-[acyl-carrier protein] isomerase: F382_08770; 3-hydroxyacyl-[acyl-carrier-protein] dehydratase: F382_13050.
Step 12: trans-Oct-2-enoyl-[acp] <=> Octanoyl-[acp]. Octanoyl-[acp] + NAD+ <=> trans-Oct-2-enoyl-[acp] + NADH + H+ (R04958, EC 1.3.1.9). Catalysed by enoyl-[acyl-carrier protein] reductase I: F382_01950. Alternatively: Octanoyl-[acp] + NADP+ <=> trans-Oct-2-enoyl-[acp] + NADPH + H+ (R04959, EC 1.3.1.10). Catalysed by enoyl-[acyl-carrier protein] reductase I: F382_01950.
Step 13: Octanoyl-[acp] + Malonyl-[acyl-carrier protein] <=> 3-Oxodecanoyl-[acp]. Octanoyl-[acp] + Malonyl-[acyl-carrier protein] <=> 3-Oxodecanoyl-[acp] + CO2 + Acyl-carrier protein (R04960, EC 2.3.1.179, 2.3.1.41). Catalysed by 3-oxoacyl-[acyl-carrier-protein] synthase I: F382_04620; 3-oxoacyl-[acyl-carrier-protein] synthase II: F382_09095.
Step 14: 3-Oxodecanoyl-[acp] <=> (3R)-3-Hydroxydecanoyl-[acyl-carrier protein]. (3R)-3-Hydroxydecanoyl-[acyl-carrier protein] + NADP+ <=> 3-Oxodecanoyl-[acp] + NADPH (R04534, EC 1.1.1.100). Catalysed by 3-oxoacyl-[acyl-carrier protein] reductase: fabG, F382_08835, F382_09090.
Step 15: (3R)-3-Hydroxydecanoyl-[acyl-carrier protein] <=> trans-Dec-2-enoyl-[acp]. (3R)-3-Hydroxydecanoyl-[acyl-carrier protein] <=> trans-Dec-2-enoyl-[acp] + H2O (R04535, EC 4.2.1.59). Catalysed by 3-hydroxyacyl-[acyl-carrier protein] dehydratase / trans-2-decenoyl-[acyl-carrier protein] isomerase: F382_08770; 3-hydroxyacyl-[acyl-carrier-protein] dehydratase: F382_13050.
Step 16: trans-Dec-2-enoyl-[acp] <=> Decanoyl-[acp]. Decanoyl-[acp] + NAD+ <=> trans-Dec-2-enoyl-[acp] + NADH + H+ (R04961, EC 1.3.1.9). Catalysed by enoyl-[acyl-carrier protein] reductase I: F382_01950. Alternatively: Decanoyl-[acp] + NADP+ <=> trans-Dec-2-enoyl-[acp] + NADPH + H+ (R04962, EC 1.3.1.10). Catalysed by enoyl-[acyl-carrier protein] reductase I: F382_01950.
Step 17: Decanoyl-[acp] + Malonyl-[acyl-carrier protein] <=> 3-Oxododecanoyl-[acp]. Decanoyl-[acp] + Malonyl-[acyl-carrier protein] <=> 3-Oxododecanoyl-[acp] + CO2 + Acyl-carrier protein (R04963, EC 2.3.1.179, 2.3.1.41). Catalysed by 3-oxoacyl-[acyl-carrier-protein] synthase I: F382_04620; 3-oxoacyl-[acyl-carrier-protein] synthase II: F382_09095.
Step 18: 3-Oxododecanoyl-[acp] <=> (3R)-3-Hydroxydodecanoyl-[acyl-carrier protein]. (3R)-3-Hydroxydodecanoyl-[acyl-carrier protein] + NADP+ <=> 3-Oxododecanoyl-[acp] + NADPH + H+ (R04964, EC 1.1.1.100). Catalysed by 3-oxoacyl-[acyl-carrier protein] reductase: fabG, F382_08835, F382_09090.
Step 19: (3R)-3-Hydroxydodecanoyl-[acyl-carrier protein] <=> trans-Dodec-2-enoyl-[acp]. (3R)-3-Hydroxydodecanoyl-[acyl-carrier protein] <=> trans-Dodec-2-enoyl-[acp] + H2O (R04965, EC 4.2.1.59). Catalysed by 3-hydroxyacyl-[acyl-carrier protein] dehydratase / trans-2-decenoyl-[acyl-carrier protein] isomerase: F382_08770; 3-hydroxyacyl-[acyl-carrier-protein] dehydratase: F382_13050.
Step 20: trans-Dodec-2-enoyl-[acp] <=> Dodecanoyl-[acyl-carrier protein]. Dodecanoyl-[acyl-carrier protein] + NAD+ <=> trans-Dodec-2-enoyl-[acp] + NADH + H+ (R04724, EC 1.3.1.9). Catalysed by enoyl-[acyl-carrier protein] reductase I: F382_01950. Alternatively: Dodecanoyl-[acyl-carrier protein] + NADP+ <=> trans-Dodec-2-enoyl-[acp] + NADPH + H+ (R04725, EC 1.3.1.10). Catalysed by enoyl-[acyl-carrier protein] reductase I: F382_01950.
Step 21: Dodecanoyl-[acyl-carrier protein] + Malonyl-[acyl-carrier protein] <=> 3-Oxotetradecanoyl-[acp]. Dodecanoyl-[acyl-carrier protein] + Malonyl-[acyl-carrier protein] <=> 3-Oxotetradecanoyl-[acp] + CO2 + Acyl-carrier protein (R04726, EC 2.3.1.179, 2.3.1.41). Catalysed by 3-oxoacyl-[acyl-carrier-protein] synthase I: F382_04620; 3-oxoacyl-[acyl-carrier-protein] synthase II: F382_09095.
Step 22: 3-Oxotetradecanoyl-[acp] <=> (3R)-3-Hydroxytetradecanoyl-[acyl-carrier protein]. (3R)-3-Hydroxytetradecanoyl-[acyl-carrier protein] + NADP+ <=> 3-Oxotetradecanoyl-[acp] + NADPH + H+ (R04566, EC 1.1.1.100). Catalysed by 3-oxoacyl-[acyl-carrier protein] reductase: fabG, F382_08835, F382_09090.
Step 23: (3R)-3-Hydroxytetradecanoyl-[acyl-carrier protein] <=> trans-Tetradec-2-enoyl-[acp]. (3R)-3-Hydroxytetradecanoyl-[acyl-carrier protein] <=> trans-Tetradec-2-enoyl-[acp] + H2O (R04568, EC 4.2.1.59). Catalysed by 3-hydroxyacyl-[acyl-carrier protein] dehydratase / trans-2-decenoyl-[acyl-carrier protein] isomerase: F382_08770; 3-hydroxyacyl-[acyl-carrier-protein] dehydratase: F382_13050.
Step 24: trans-Tetradec-2-enoyl-[acp] <=> Tetradecanoyl-[acp]. Tetradecanoyl-[acp] + NAD+ <=> trans-Tetradec-2-enoyl-[acp] + NADH + H+ (R04966, EC 1.3.1.9). Catalysed by enoyl-[acyl-carrier protein] reductase I: F382_01950. Alternatively: Tetradecanoyl-[acp] + NADP+ <=> trans-Tetradec-2-enoyl-[acp] + NADPH + H+ (R04967, EC 1.3.1.10). Catalysed by enoyl-[acyl-carrier protein] reductase I: F382_01950.
Step 25: Tetradecanoyl-[acp] + Malonyl-[acyl-carrier protein] <=> 3-Oxohexadecanoyl-[acp]. Tetradecanoyl-[acp] + Malonyl-[acyl-carrier protein] <=> 3-Oxohexadecanoyl-[acp] + CO2 + Acyl-carrier protein (R04968, EC 2.3.1.179, 2.3.1.41). Catalysed by 3-oxoacyl-[acyl-carrier-protein] synthase I: F382_04620; 3-oxoacyl-[acyl-carrier-protein] synthase II: F382_09095.
Step 26: 3-Oxohexadecanoyl-[acp] <=> (3R)-3-Hydroxypalmitoyl-[acyl-carrier protein]. (3R)-3-Hydroxypalmitoyl-[acyl-carrier protein] + NADP+ <=> 3-Oxohexadecanoyl-[acp] + NADPH + H+ (R04543, EC 1.1.1.100). Catalysed by 3-oxoacyl-[acyl-carrier protein] reductase: fabG, F382_08835, F382_09090.
Step 27: (3R)-3-Hydroxypalmitoyl-[acyl-carrier protein] <=> trans-Hexadec-2-enoyl-[acp]. (3R)-3-Hydroxypalmitoyl-[acyl-carrier protein] <=> trans-Hexadec-2-enoyl-[acp] + H2O (R04544, EC 4.2.1.59). Catalysed by 3-hydroxyacyl-[acyl-carrier protein] dehydratase / trans-2-decenoyl-[acyl-carrier protein] isomerase: F382_08770; 3-hydroxyacyl-[acyl-carrier-protein] dehydratase: F382_13050.
Step 28: trans-Hexadec-2-enoyl-[acp] <=> Hexadecanoyl-[acp]. Hexadecanoyl-[acp] + NAD+ <=> trans-Hexadec-2-enoyl-[acp] + NADH + H+ (R04969, EC 1.3.1.9). Catalysed by enoyl-[acyl-carrier protein] reductase I: F382_01950. Alternatively: Hexadecanoyl-[acp] + NADP+ <=> trans-Hexadec-2-enoyl-[acp] + NADPH + H+ (R04970, EC 1.3.1.10). Catalysed by enoyl-[acyl-carrier protein] reductase I: F382_01950.

Tetrahydrofolate biosynthesis, GTP => THF (module M00126, complete in this genome)
Step 1: GTP <=> Formamidopyrimidine nucleoside triphosphate. GTP + H2O <=> Formamidopyrimidine nucleoside triphosphate (R00428, EC 3.5.4.16). Catalysed by GTP cyclohydrolase IA: F382_03785.
Step 2: Formamidopyrimidine nucleoside triphosphate <=> 2,5-Diaminopyrimidine nucleoside triphosphate. Formamidopyrimidine nucleoside triphosphate + H2O <=> 2,5-Diaminopyrimidine nucleoside triphosphate + Formate (R05046, EC 3.5.4.16). Catalysed by GTP cyclohydrolase IA: F382_03785.
Step 3: 2,5-Diaminopyrimidine nucleoside triphosphate <=> 2,5-Diamino-6-(5'-triphosphoryl-3',4'-trihydroxy-2'-oxopentyl)-amino-4-oxopyrimidine (R05048, EC 3.5.4.16). Catalysed by GTP cyclohydrolase IA: F382_03785.
Step 4: 2,5-Diamino-6-(5'-triphosphoryl-3',4'-trihydroxy-2'-oxopentyl)-amino-4-oxopyrimidine <=> 7,8-Dihydroneopterin 3'-triphosphate. 7,8-Dihydroneopterin 3'-triphosphate + H2O <=> 2,5-Diamino-6-(5'-triphosphoryl-3',4'-trihydroxy-2'-oxopentyl)-amino-4-oxopyrimidine (R04639, EC 3.5.4.16). Catalysed by GTP cyclohydrolase IA: F382_03785.
Step 5: 7,8-Dihydroneopterin 3'-triphosphate <=> Dihydroneopterin phosphate. 7,8-Dihydroneopterin 3'-triphosphate + H2O <=> Dihydroneopterin phosphate + Diphosphate (R04638, EC 3.6.1.67). Catalysed by dihydroneopterin triphosphate diphosphatase: nudB (F382_10770).
Step 6: Dihydroneopterin phosphate <=> 7,8-Dihydroneopterin. Reaction R04621. No gene is listed for this step.
Step 7: 7,8-Dihydroneopterin <=> 6-(Hydroxymethyl)-7,8-dihydropterin. 7,8-Dihydroneopterin <=> Glycolaldehyde + 6-(Hydroxymethyl)-7,8-dihydropterin (R03504, EC 4.1.2.25). Catalysed by 7,8-dihydroneopterin aldolase/epimerase/oxygenase: folB (F382_03740).
Step 8: 6-(Hydroxymethyl)-7,8-dihydropterin <=> 6-Hydroxymethyl-7,8-dihydropterin diphosphate. ATP + 6-(Hydroxymethyl)-7,8-dihydropterin <=> AMP + 6-Hydroxymethyl-7,8-dihydropterin diphosphate (R03503, EC 2.7.6.3). Catalysed by 2-amino-4-hydroxy-6-hydroxymethyldihydropteridine diphosphokinase: F382_04520.
Step 9: From the product of step 7: 6-(Hydroxymethyl)-7,8-dihydropterin <=> Dihydropteroate. 6-(Hydroxymethyl)-7,8-dihydropterin + 4-Aminobenzoate <=> Dihydropteroate + H2O (R03066, EC 2.5.1.15). Catalysed by dihydropteroate synthase: folP (F382_06390).
Step 10: From the product of step 8: 6-Hydroxymethyl-7,8-dihydropterin diphosphate <=> Dihydropteroate. 6-Hydroxymethyl-7,8-dihydropterin diphosphate + 4-Aminobenzoate <=> Diphosphate + Dihydropteroate (R03067, EC 2.5.1.15). Catalysed by dihydropteroate synthase: folP.
Step 11: Dihydropteroate <=> Dihydrofolate. ATP + Dihydropteroate + L-Glutamate <=> ADP + Orthophosphate + Dihydrofolate (R02237, EC 6.3.2.12, 6.3.2.17). Catalysed by dihydrofolate synthase / folylpolyglutamate synthase: F382_01485.
Step 12: Dihydrofolate <=> Tetrahydrofolate. Tetrahydrofolate + NAD+ <=> Dihydrofolate + NADH + H+ (R00936, EC 1.5.1.3). Catalysed by dihydrofolate reductase: F382_12910. Alternatively: Tetrahydrofolate + NADP+ <=> Dihydrofolate + NADPH + H+ (R00939, EC 1.5.1.3). Catalysed by dihydrofolate reductase: F382_12910.

De novo purine biosynthesis, PRPP + glutamine => IMP (module M00048, complete in this genome)
Step 1: 5-Phospho-alpha-D-ribose 1-diphosphate + L-Glutamine <=> 5-Phosphoribosylamine. 5-Phosphoribosylamine + Diphosphate + L-Glutamate <=> L-Glutamine + 5-Phospho-alpha-D-ribose 1-diphosphate + H2O (R01072, EC 2.4.2.14). Catalysed by amidophosphoribosyltransferase: F382_13405.
Step 2: 5-Phosphoribosylamine <=> 5'-Phosphoribosylglycinamide. ATP + 5-Phosphoribosylamine + Glycine <=> ADP + Orthophosphate + 5'-Phosphoribosylglycinamide (R04144, EC 6.3.4.13). Catalysed by phosphoribosylamine---glycine ligase: F382_11335.
Step 3: 5'-Phosphoribosylglycinamide <=> 5'-Phosphoribosyl-N-formylglycinamide. 10-Formyltetrahydrofolate + 5'-Phosphoribosylglycinamide <=> Tetrahydrofolate + 5'-Phosphoribosyl-N-formylglycinamide (R04325, EC 2.1.2.2). Catalysed by phosphoribosylglycinamide formyltransferase 1: F382_04850. Alternatively: Formate + ATP + 5'-Phosphoribosylglycinamide <=> ADP + Orthophosphate + 5'-Phosphoribosyl-N-formylglycinamide (R06974, EC 6.3.1.21). Catalysed by phosphoribosylglycinamide formyltransferase 2: purT (F382_11850).
Step 4: 5'-Phosphoribosyl-N-formylglycinamide <=> 2-(Formamido)-N1-(5'-phosphoribosyl)acetamidine. ATP + 5'-Phosphoribosyl-N-formylglycinamide + L-Glutamine + H2O <=> ADP + Orthophosphate + 2-(Formamido)-N1-(5'-phosphoribosyl)acetamidine + L-Glutamate (R04463, EC 6.3.5.3). Catalysed by phosphoribosylformylglycinamidine synthase: F382_07645.
Step 5: 2-(Formamido)-N1-(5'-phosphoribosyl)acetamidine <=> Aminoimidazole ribotide. ATP + 2-(Formamido)-N1-(5'-phosphoribosyl)acetamidine <=> ADP + Orthophosphate + Aminoimidazole ribotide (R04208, EC 6.3.3.1). Catalysed by phosphoribosylformylglycinamidine cyclo-ligase: F382_04775.
Step 6: Aminoimidazole ribotide <=> 5-Carboxyamino-1-(5-phospho-D-ribosyl)imidazole. ATP + Aminoimidazole ribotide + HCO3- <=> ADP + Orthophosphate + 5-Carboxyamino-1-(5-phospho-D-ribosyl)imidazole (R07404, EC 6.3.4.18). Catalysed by 5-(carboxyamino)imidazole ribonucleotide synthase: F382_01105.
Step 7: 5-Carboxyamino-1-(5-phospho-D-ribosyl)imidazole <=> 1-(5-Phospho-D-ribosyl)-5-amino-4-imidazolecarboxylate (R07405, EC 5.4.99.18). Catalysed by 5-(carboxyamino)imidazole ribonucleotide mutase: purE (F382_01115).
Step 8: 1-(5-Phospho-D-ribosyl)-5-amino-4-imidazolecarboxylate <=> 1-(5'-Phosphoribosyl)-5-amino-4-(N-succinocarboxamide)-imidazole. ATP + 1-(5-Phospho-D-ribosyl)-5-amino-4-imidazolecarboxylate + L-Aspartate <=> ADP + Orthophosphate + 1-(5'-Phosphoribosyl)-5-amino-4-(N-succinocarboxamide)-imidazole (R04591, EC 6.3.2.6). Catalysed by phosphoribosylaminoimidazole-succinocarboxamide synthase: F382_09800.
Step 9: 1-(5'-Phosphoribosyl)-5-amino-4-(N-succinocarboxamide)-imidazole <=> 1-(5'-Phosphoribosyl)-5-amino-4-imidazolecarboxamide. 1-(5'-Phosphoribosyl)-5-amino-4-(N-succinocarboxamide)-imidazole <=> Fumarate + 1-(5'-Phosphoribosyl)-5-amino-4-imidazolecarboxamide (R04559, EC 4.3.2.2). Catalysed by adenylosuccinate lyase: F382_02650.
Step 10: 1-(5'-Phosphoribosyl)-5-amino-4-imidazolecarboxamide <=> 1-(5'-Phosphoribosyl)-5-formamido-4-imidazolecarboxamide. 10-Formyltetrahydrofolate + 1-(5'-Phosphoribosyl)-5-amino-4-imidazolecarboxamide <=> Tetrahydrofolate + 1-(5'-Phosphoribosyl)-5-formamido-4-imidazolecarboxamide (R04560, EC 2.1.2.3). Catalysed by phosphoribosylaminoimidazolecarboxamide formyltransferase / IMP cyclohydrolase: F382_11970.
Step 11: 1-(5'-Phosphoribosyl)-5-formamido-4-imidazolecarboxamide <=> IMP. IMP + H2O <=> 1-(5'-Phosphoribosyl)-5-formamido-4-imidazolecarboxamide (R01127, EC 3.5.4.10). Catalysed by phosphoribosylaminoimidazolecarboxamide formyltransferase / IMP cyclohydrolase: F382_11970.

Pentose phosphate pathway (Pentose phosphate cycle) (module M00004, complete in this genome)
Step 1: beta-D-Glucose 6-phosphate <=> D-Glucono-1,5-lactone 6-phosphate. beta-D-Glucose 6-phosphate + NADP+ <=> D-Glucono-1,5-lactone 6-phosphate + NADPH + H+ (R02736, EC 1.1.1.363, 1.1.1.49). Catalysed by glucose-6-phosphate 1-dehydrogenase: F382_05695. Alternatively: beta-D-Glucose 6-phosphate + NAD+ <=> D-Glucono-1,5-lactone 6-phosphate + NADH + H+ (R10907, EC 1.1.1.363). Catalysed by glucose-6-phosphate 1-dehydrogenase: F382_05695.
Step 2: D-Glucono-1,5-lactone 6-phosphate <=> 6-Phospho-D-gluconate. D-Glucono-1,5-lactone 6-phosphate + H2O <=> 6-Phospho-D-gluconate (R02035, EC 3.1.1.31). Catalysed by 6-phosphogluconolactonase: F382_05690.
Step 3: 6-Phospho-D-gluconate <=> D-Ribulose 5-phosphate. 6-Phospho-D-gluconate + NADP+ <=> D-Ribulose 5-phosphate + CO2 + NADPH + H+ (R01528, EC 1.1.1.44). Catalysed by 6-phosphogluconate dehydrogenase: F382_05675. Alternatively: 6-Phospho-D-gluconate + NAD+ <=> D-Ribulose 5-phosphate + CO2 + NADH + H+ (R10221, EC 1.1.1.343). Catalysed by 6-phosphogluconate dehydrogenase: F382_05675.
Step 4: D-Ribulose 5-phosphate <=> D-Xylulose 5-phosphate (R01529, EC 5.1.3.1). Catalysed by ribulose-phosphate 3-epimerase: F382_06075.
Step 5: From the product of step 3: D-Ribulose 5-phosphate <=> D-Ribose 5-phosphate. D-Ribose 5-phosphate <=> D-Ribulose 5-phosphate (R01056, EC 5.3.1.6). Catalysed by ribose 5-phosphate isomerase A: F382_10115.
Step 6: D-Ribose 5-phosphate + D-Xylulose 5-phosphate <=> Sedoheptulose 7-phosphate + D-Glyceraldehyde 3-phosphate. Sedoheptulose 7-phosphate + D-Glyceraldehyde 3-phosphate <=> D-Ribose 5-phosphate + D-Xylulose 5-phosphate (R01641, EC 2.2.1.1). Catalysed by transketolase: F382_12095.
Step 7: Sedoheptulose 7-phosphate + D-Glyceraldehyde 3-phosphate <=> D-Erythrose 4-phosphate + D-Fructose 6-phosphate (R08575, EC 2.2.1.2). Catalysed by transaldolase: F382_06610.
Step 8: D-Erythrose 4-phosphate + D-Xylulose 5-phosphate <=> D-Fructose 6-phosphate + D-Glyceraldehyde 3-phosphate. D-Fructose 6-phosphate + D-Glyceraldehyde 3-phosphate <=> D-Erythrose 4-phosphate + D-Xylulose 5-phosphate (R01067, EC 2.2.1.1). Catalysed by transketolase: F382_12095.
Step 9: D-Fructose 6-phosphate <=> alpha-D-Glucose 6-phosphate. alpha-D-Glucose 6-phosphate <=> D-Fructose 6-phosphate (R13199, EC 5.3.1.9). Catalysed by glucose-6-phosphate isomerase: F382_04160.
Step 10: alpha-D-Glucose 6-phosphate <=> beta-D-Glucose 6-phosphate (R02739, EC 5.1.3.15, 5.3.1.9). Catalysed by glucose-6-phosphate 1-epimerase: F382_09890, F382_12465; glucose-6-phosphate isomerase: F382_04160.

Citrate cycle (TCA cycle, Krebs cycle) (module M00009, complete in this genome)
Step 1: Acetyl-CoA + Oxaloacetate <=> Citrate. Citrate + CoA <=> Acetyl-CoA + H2O + Oxaloacetate (R00351, EC 2.3.3.1). Catalysed by citrate synthase: gltA (F382_01420).
Step 2: Citrate <=> Isocitrate. Citrate <=> cis-Aconitate + H2O (R01325, EC 4.2.1.3). Catalysed by aconitate hydratase 2 / 2-methylisocitrate dehydratase: F382_01410. Then: Isocitrate <=> cis-Aconitate + H2O (R01900, EC 4.2.1.3). Catalysed by aconitate hydratase 2 / 2-methylisocitrate dehydratase: F382_01410. Alternatively: Citrate <=> Isocitrate (R01324, EC 4.2.1.3). Catalysed by aconitate hydratase 2 / 2-methylisocitrate dehydratase: F382_01410.
Step 3: Isocitrate <=> 2-Oxoglutarate. Isocitrate + NADP+ <=> Oxalosuccinate + NADPH + H+ (R01899, EC 1.1.1.42). Catalysed by isocitrate dehydrogenase: F382_01415. Then: Oxalosuccinate <=> 2-Oxoglutarate + CO2 (R00268, EC 1.1.1.42). Catalysed by isocitrate dehydrogenase: F382_01415. Alternatively: Isocitrate + NADP+ <=> 2-Oxoglutarate + CO2 + NADPH + H+ (R00267, EC 1.1.1.42). Catalysed by isocitrate dehydrogenase: F382_01415.
Step 4: 2-Oxoglutarate + Enzyme N6-(lipoyl)lysine => [Dihydrolipoyllysine-residue succinyltransferase] S-succinyldihydrolipoyllysine. 2-Oxoglutarate + Thiamin diphosphate <=> 3-Carboxy-1-hydroxypropyl-ThPP + CO2 (R00621, EC 1.2.4.2). Catalysed by 2-oxoglutarate dehydrogenase E1 component: F382_02350. Then: 3-Carboxy-1-hydroxypropyl-ThPP + Enzyme N6-(lipoyl)lysine <=> [Dihydrolipoyllysine-residue succinyltransferase] S-succinyldihydrolipoyllysine + Thiamin diphosphate (R03316, EC 1.2.4.2). Catalysed by 2-oxoglutarate dehydrogenase E1 component: F382_02350. Alternatively: 2-Oxoglutarate + Enzyme N6-(lipoyl)lysine <=> [Dihydrolipoyllysine-residue succinyltransferase] S-succinyldihydrolipoyllysine + CO2 (R01700, EC 1.2.4.2). Catalysed by 2-oxoglutarate dehydrogenase E1 component: F382_02350.
Step 5: [Dihydrolipoyllysine-residue succinyltransferase] S-succinyldihydrolipoyllysine => Succinyl-CoA + Enzyme N6-(dihydrolipoyl)lysine. Succinyl-CoA + Enzyme N6-(dihydrolipoyl)lysine <=> CoA + [Dihydrolipoyllysine-residue succinyltransferase] S-succinyldihydrolipoyllysine (R02570, EC 2.3.1.61). Catalysed by 2-oxoglutarate dehydrogenase E2 component (dihydrolipoamide succinyltransferase): F382_02355.
Step 6: Enzyme N6-(dihydrolipoyl)lysine <=> Enzyme N6-(lipoyl)lysine. Enzyme N6-(dihydrolipoyl)lysine + NAD+ <=> Enzyme N6-(lipoyl)lysine + NADH + H+ (R07618, EC 1.8.1.4). Catalysed by dihydrolipoyl dehydrogenase: F382_00180.
Step 7: Succinyl-CoA <=> Succinate. ATP + Succinate + CoA <=> ADP + Orthophosphate + Succinyl-CoA (R00405, EC 6.2.1.5). Catalysed by succinyl-CoA synthetase alpha subunit: F382_02365; succinyl-CoA synthetase beta subunit: sucC (F382_02360).
Step 8: Succinate <=> Fumarate. Quinone + Succinate <=> Hydroquinone + Fumarate (R02164, EC 1.3.5.1). Catalysed by succinate dehydrogenase flavoprotein subunit: F382_08470; succinate dehydrogenase iron-sulfur subunit: F382_08475; succinate dehydrogenase subunit C: F382_08480; succinate dehydrogenase subunit D: F382_08485.
Step 9: Fumarate <=> (S)-Malate. (S)-Malate <=> Fumarate + H2O (R01082, EC 4.2.1.2). Catalysed by fumarate hydratase, class II: F382_08555.
Step 10: (S)-Malate <=> Oxaloacetate. (S)-Malate + NAD+ <=> Oxaloacetate + NADH + H+ (R00342, EC 1.1.1.37). Catalysed by malate dehydrogenase: F382_05065.

Valine/isoleucine biosynthesis, pyruvate => valine / 2-oxobutanoate => isoleucine (module M00019, complete in this genome)
Step 1: Pyruvate <=> (S)-2-Acetolactate. (S)-2-Acetolactate + CO2 <=> 2 Pyruvate (R00226, EC 2.2.1.6). Catalysed by acetolactate synthase I/II/III large subunit: F382_01285, F382_10670; acetolactate synthase I/III small subunit: ilvH (F382_01280); acetolactate synthase II small subunit: F382_10665.
Step 2: (S)-2-Acetolactate <=> 3-Hydroxy-3-methyl-2-oxobutanoic acid (R05071, EC 1.1.1.86). Catalysed by ketol-acid reductoisomerase: F382_09795.
Step 3: 3-Hydroxy-3-methyl-2-oxobutanoic acid => (R)-2,3-Dihydroxy-3-methylbutanoate. (R)-2,3-Dihydroxy-3-methylbutanoate + NADP+ <=> 3-Hydroxy-3-methyl-2-oxobutanoic acid + NADPH + H+ (R04440, EC 1.1.1.86). Catalysed by ketol-acid reductoisomerase: F382_09795.
* Alternative to steps 2-3: (S)-2-Acetolactate => (R)-2,3-Dihydroxy-3-methylbutanoate. (R)-2,3-Dihydroxy-3-methylbutanoate + NADP+ <=> (S)-2-Acetolactate + NADPH + H+ (R04439, EC 1.1.1.86). Catalysed by ketol-acid reductoisomerase: F382_09795.
Step 4: (R)-2,3-Dihydroxy-3-methylbutanoate <=> 3-Methyl-2-oxobutanoic acid. (R)-2,3-Dihydroxy-3-methylbutanoate <=> 3-Methyl-2-oxobutanoic acid + H2O (R04441, EC 4.2.1.9). Catalysed by dihydroxy-acid dehydratase: F382_11865.
Step 5: 3-Methyl-2-oxobutanoic acid <=> L-Valine. L-Valine + 2-Oxoglutarate <=> 3-Methyl-2-oxobutanoic acid + L-Glutamate (R01214, EC 2.6.1.42). Catalysed by branched-chain amino acid aminotransferase: F382_04430.
Step 6: New starting compound: 2-Oxobutanoate <=> (S)-2-Aceto-2-hydroxybutanoate. Pyruvate + 2-Oxobutanoate <=> (S)-2-Aceto-2-hydroxybutanoate + CO2 (R08648, EC 2.2.1.6). Catalysed by acetolactate synthase I/II/III large subunit: F382_01285, F382_10670; acetolactate synthase I/III small subunit: ilvH; acetolactate synthase II small subunit: F382_10665.
Step 7: (S)-2-Aceto-2-hydroxybutanoate <=> (R)-3-Hydroxy-3-methyl-2-oxopentanoate (R05069, EC 1.1.1.86). Catalysed by ketol-acid reductoisomerase: F382_09795.
Step 8: (R)-3-Hydroxy-3-methyl-2-oxopentanoate => (R)-2,3-Dihydroxy-3-methylpentanoate. (R)-2,3-Dihydroxy-3-methylpentanoate + NADP+ <=> (R)-3-Hydroxy-3-methyl-2-oxopentanoate + NADPH + H+ (R05068, EC 1.1.1.86). Catalysed by ketol-acid reductoisomerase: F382_09795.
Step 9: (R)-2,3-Dihydroxy-3-methylpentanoate <=> (S)-3-Methyl-2-oxopentanoic acid. (R)-2,3-Dihydroxy-3-methylpentanoate <=> (S)-3-Methyl-2-oxopentanoic acid + H2O (R05070, EC 4.2.1.9). Catalysed by dihydroxy-acid dehydratase: F382_11865.
Step 10: (S)-3-Methyl-2-oxopentanoic acid <=> L-Isoleucine. L-Isoleucine + 2-Oxoglutarate <=> (S)-3-Methyl-2-oxopentanoic acid + L-Glutamate (R02199, EC 2.6.1.42). Catalysed by branched-chain amino acid aminotransferase: F382_04430.

Histidine biosynthesis, PRPP => histidine (module M00026, complete in this genome)
Step 1: 5-Phospho-alpha-D-ribose 1-diphosphate <=> 1-(5-Phospho-D-ribosyl)-ATP. 1-(5-Phospho-D-ribosyl)-ATP + Diphosphate <=> ATP + 5-Phospho-alpha-D-ribose 1-diphosphate (R01071, EC 2.4.2.17). Catalysed by ATP phosphoribosyltransferase: hisG (F382_09805).
Step 2: 1-(5-Phospho-D-ribosyl)-ATP <=> Phosphoribosyl-AMP. 1-(5-Phospho-D-ribosyl)-ATP + H2O <=> Phosphoribosyl-AMP + Diphosphate (R04035, EC 3.6.1.31). Catalysed by phosphoribosyl-AMP cyclohydrolase / phosphoribosyl-ATP pyrophosphohydrolase: F382_05730.
Step 3: Phosphoribosyl-AMP <=> 5-(5-Phospho-D-ribosylaminoformimino)-1-(5-phosphoribosyl)-imidazole-4-carboxamide. Phosphoribosyl-AMP + H2O <=> 5-(5-Phospho-D-ribosylaminoformimino)-1-(5-phosphoribosyl)-imidazole-4-carboxamide (R04037, EC 3.5.4.19). Catalysed by phosphoribosyl-AMP cyclohydrolase / phosphoribosyl-ATP pyrophosphohydrolase: F382_05730.
Step 4: 5-(5-Phospho-D-ribosylaminoformimino)-1-(5-phosphoribosyl)-imidazole-4-carboxamide <=> N-(5'-Phospho-D-1'-ribulosylformimino)-5-amino-1-(5''-phospho-D-ribosyl)-4-imidazolecarboxamide (R04640, EC 5.3.1.16). Catalysed by phosphoribosylformimino-5-aminoimidazole carboxamide ribotide isomerase: F382_05745.
Step 5: N-(5'-Phospho-D-1'-ribulosylformimino)-5-amino-1-(5''-phospho-D-ribosyl)-4-imidazolecarboxamide <=> D-erythro-1-(Imidazol-4-yl)glycerol 3-phosphate. N-(5'-Phospho-D-1'-ribulosylformimino)-5-amino-1-(5''-phospho-D-ribosyl)-4-imidazolecarboxamide + L-Glutamine <=> D-erythro-1-(Imidazol-4-yl)glycerol 3-phosphate + 1-(5'-Phosphoribosyl)-5-amino-4-imidazolecarboxamide + L-Glutamate (R04558, EC 4.3.2.10). Catalysed by imidazole glycerol-phosphate synthase subunit HisF: F382_05740; imidazole glycerol-phosphate synthase subunit HisH: F382_05755.
Step 6: D-erythro-1-(Imidazol-4-yl)glycerol 3-phosphate <=> 3-(Imidazol-4-yl)-2-oxopropyl phosphate. D-erythro-1-(Imidazol-4-yl)glycerol 3-phosphate <=> 3-(Imidazol-4-yl)-2-oxopropyl phosphate + H2O (R03457, EC 4.2.1.19). Catalysed by imidazoleglycerol-phosphate dehydratase / histidinol-phosphatase: F382_05770.
Step 7: 3-(Imidazol-4-yl)-2-oxopropyl phosphate <=> L-Histidinol phosphate. L-Histidinol phosphate + 2-Oxoglutarate <=> 3-(Imidazol-4-yl)-2-oxopropyl phosphate + L-Glutamate (R03243, EC 2.6.1.9). Catalysed by histidinol-phosphate aminotransferase: F382_00235, F382_05775.
Step 8: L-Histidinol phosphate <=> L-Histidinol. L-Histidinol phosphate + H2O <=> L-Histidinol + Orthophosphate (R03013, EC 3.1.3.15). Catalysed by imidazoleglycerol-phosphate dehydratase / histidinol-phosphatase: F382_05770.
Step 9: L-Histidinol <=> L-Histidinal. L-Histidinol + NAD+ <=> L-Histidinal + NADH + H+ (R03012, EC 1.1.1.23). Catalysed by histidinol dehydrogenase: hisD (F382_09810).
Step 10: L-Histidinal <=> L-Histidine. L-Histidinal + H2O + NAD+ <=> L-Histidine + NADH + H+ (R01163, EC 1.1.1.23). Catalysed by histidinol dehydrogenase: hisD.

Lysine biosynthesis, succinyl-DAP pathway, aspartate => lysine (module M00016, complete in this genome)
Step 1: L-Aspartate <=> 4-Phospho-L-aspartate. ATP + L-Aspartate <=> ADP + 4-Phospho-L-aspartate (R00480, EC 2.7.2.4). Catalysed by aspartate kinase: F382_01640; bifunctional aspartokinase / homoserine dehydrogenase 1: thrA (F382_04210).
Step 2: 4-Phospho-L-aspartate <=> L-Aspartate 4-semialdehyde. L-Aspartate 4-semialdehyde + Orthophosphate + NADP+ <=> 4-Phospho-L-aspartate + NADPH + H+ (R02291, EC 1.2.1.11). Catalysed by aspartate-semialdehyde dehydrogenase: F382_13205.
Step 3: L-Aspartate 4-semialdehyde <=> (2S,4S)-4-Hydroxy-2,3,4,5-tetrahydrodipicolinate. L-Aspartate 4-semialdehyde + Pyruvate <=> (2S,4S)-4-Hydroxy-2,3,4,5-tetrahydrodipicolinate + H2O (R10147, EC 4.3.3.7). Catalysed by 4-hydroxy-tetrahydrodipicolinate synthase: F382_11950.
Step 4: (2S,4S)-4-Hydroxy-2,3,4,5-tetrahydrodipicolinate <=> 2,3,4,5-Tetrahydrodipicolinate. 2,3,4,5-Tetrahydrodipicolinate + NAD+ + H2O <=> (2S,4S)-4-Hydroxy-2,3,4,5-tetrahydrodipicolinate + NADH + H+ (R04198, EC 1.17.1.8). Catalysed by 4-hydroxy-tetrahydrodipicolinate reductase: F382_01375. Alternatively: 2,3,4,5-Tetrahydrodipicolinate + NADP+ + H2O <=> (2S,4S)-4-Hydroxy-2,3,4,5-tetrahydrodipicolinate + NADPH + H+ (R04199, EC 1.17.1.8). Catalysed by 4-hydroxy-tetrahydrodipicolinate reductase: F382_01375.
Step 5: 2,3,4,5-Tetrahydrodipicolinate <=> N-Succinyl-2-L-amino-6-oxoheptanedioate. Succinyl-CoA + 2,3,4,5-Tetrahydrodipicolinate + H2O <=> CoA + N-Succinyl-2-L-amino-6-oxoheptanedioate (R04365, EC 2.3.1.117). Catalysed by 2,3,4,5-tetrahydropyridine-2,6-dicarboxylate N-succinyltransferase: dapD (F382_06790).
